One subsystem of Model Exported from COBRA Toolbox (hongzhonglu/yeast_GEM_multi_omics_analysis), a genome-scale metabolic model of Saccharomyces cerevisiae S288C: 22 reactions and 12 genes.

1. cis-prenyltransferase step 01
   farnesyl diphosphate + isopentenyl diphosphate -> diphosphate + geranylgeranyl diphosphate  (cytoplasm)
   Genes: RER2 or SRT1

2. cis-prenyltransferase step 03
   isopentenyl diphosphate + pentaprenyl diphosphate -> diphosphate + hexaprenyl diphosphate  (cytoplasm)
   Genes: RER2 or SRT1

3. cis-prenyltransferase step 04
   hexaprenyl diphosphate + isopentenyl diphosphate -> diphosphate + heptaprenyl diphosphate  (cytoplasm)
   Genes: RER2 or SRT1

4. cis-prenyltransferase step 05
   heptaprenyl diphosphate + isopentenyl diphosphate -> diphosphate + octaprenyl diphosphate  (cytoplasm)
   Genes: RER2 or SRT1

5. cis-prenyltransferase step 06
   isopentenyl diphosphate + octaprenyl diphosphate -> diphosphate + nonaprenyl diphosphate  (cytoplasm)
   Genes: RER2 or SRT1

6. cis-prenyltransferase step 07
   isopentenyl diphosphate + nonaprenyl diphosphate -> decaprenyl diphosphate + diphosphate  (cytoplasm)
   Genes: RER2 or SRT1

7. cis-prenyltransferase step 08
   decaprenyl diphosphate + isopentenyl diphosphate -> diphosphate + undecaprenyl diphosphate  (cytoplasm)
   Genes: RER2 or SRT1

8. cis-prenyltransferase step 09
   isopentenyl diphosphate + undecaprenyl diphosphate -> diphosphate + dodecaprenyl diphosphate  (cytoplasm)
   Genes: RER2 or SRT1

9. cis-prenyltransferase step 10
   dodecaprenyl diphosphate + isopentenyl diphosphate -> diphosphate + tridecaprenyl diphosphate  (cytoplasm)
   Genes: RER2 or SRT1

10. cis-prenyltransferase step 11
   isopentenyl diphosphate + tridecaprenyl diphosphate -> diphosphate + tetradecaprenyl diphosphate  (cytoplasm)
   Genes: RER2 or SRT1

11. cis-prenyltransferase step 12
   isopentenyl diphosphate + tetradecaprenyl diphosphate -> diphosphate + pentadecaprenyl diphosphate  (cytoplasm)
   Genes: RER2 or SRT1

12. cis-prenyltransferase step 13
   isopentenyl diphosphate + pentadecaprenyl diphosphate -> diphosphate + hexadecaprenyl diphosphate  (cytoplasm)
   Genes: RER2 or SRT1

13. hydroxymethylglutaryl CoA reductase
   3-hydroxy-3-methylglutaryl-CoA + 2 H+ + 2 NADPH -> (R)-mevalonate + CoA + 2 NADP(+)  (cytoplasm)
   Genes: HMG2 or HMG1
   Note: alternative MetaNetX ID MNXR100659 (PR #220)

14. mevalonate kinase (ctp)
   (R)-mevalonate + CTP -> (R)-5-phosphomevalonic acid + CDP + H+  (cytoplasm)
   Genes: ERG12

15. phosphomevalonate kinase
   (R)-5-phosphomevalonic acid + ATP -> (R)-5-diphosphomevalonic acid + ADP  (cytoplasm)
   Genes: ERG8

16. mevalonate pyrophoshate decarboxylase
   (R)-5-diphosphomevalonic acid + ATP -> ADP + CO2 + isopentenyl diphosphate + phosphate  (cytoplasm)
   Genes: MVD1

17. dimethylallyltranstransferase
   isopentenyl diphosphate + prenyl diphosphate(3-) -> diphosphate + geranyl diphosphate  (cytoplasm)
   Genes: ERG20

18. geranyltranstransferase
   geranyl diphosphate + isopentenyl diphosphate -> farnesyl diphosphate + diphosphate  (cytoplasm)
   Genes: ERG20

19. farnesyltranstransferase
   farnesyl diphosphate + isopentenyl diphosphate -> geranylgeranyl diphosphate + diphosphate  (cytoplasm)
   Genes: BTS1

20. isopentenyl-diphosphate D-isomerase
   isopentenyl diphosphate <-> prenyl diphosphate(3-)  (cytoplasm)
   Genes: IDI1

21. hydroxymethylglutaryl CoA synthase
   acetoacetyl-CoA + acetyl-CoA + H2O -> 3-hydroxy-3-methylglutaryl-CoA + CoA + H+  (cytoplasm)
   Genes: ERG13

22. S-Adenosyl-L-methionine:protein-C-terminal-S-farnesyl-L-cysteine O-methyltransferase
   S-adenosyl-L-methionine + Protein C-terminal S-farnesyl-L-cysteine <-> S-adenosyl-L-homocysteine + Protein C-terminal S-farnesyl-L-cysteine methyl ester  (cytoplasm)
   Genes: STE14
   Note: added after new annotation (PR #142)

Subsystem: Terpenoid backbone biosynthesis